ME_matrix_GlcAer_WT (opencobra/cobratoolbox): Reactions with no subsystem (part 191 of 494)
Organism: an organism or community that the file does not name
61636 reactions.

- 7791 EF-G.GTP + 525 EF-Tu.GTP.ala1-tRNA + 273 EF-Tu.GTP.ala2-tRNA + 294 EF-Tu.GTP.arg1-tRNA + 21 EF-Tu.GTP.argX-tRNA + 399 EF-Tu.GTP.asn1-tRNA + 273 EF-Tu.GTP.asp1-tRNA + 273 EF-Tu.GTP.cysT-tRNA + 147 EF-Tu.GTP.gln1-tRNA + 84 EF-Tu.GTP.gln2-tRNA + 546 EF-Tu.GTP.glu1-tRNA + 777 EF-Tu.GTP.gly1-tRNA + 63 EF-Tu.GTP.glyT-tRNA + 84 EF-Tu.GTP.glyU-tRNA + 357 EF-Tu.GTP.hisR-tRNA + 441 EF-Tu.GTP.ile1-tRNA + 210 EF-Tu.GTP.leu1-tRNA + 42 EF-Tu.GTP.leu2-tRNA + 210 EF-Tu.GTP.leuU-tRNA + 84 EF-Tu.GTP.leuZ-tRNA + 378 EF-Tu.GTP.lys1-tRNA + 105 EF-Tu.GTP.met1-tRNA + 189 EF-Tu.GTP.phe1-tRNA + 294 EF-Tu.GTP.pro1-tRNA + 21 EF-Tu.GTP.pro2-tRNA + 126 EF-Tu.GTP.proM-tRNA + 63 EF-Tu.GTP.ser1-tRNA + 105 EF-Tu.GTP.ser2-tRNA + 21 EF-Tu.GTP.ser3-tRNA + 63 EF-Tu.GTP.serT-tRNA + 84 EF-Tu.GTP.serV-tRNA + 126 EF-Tu.GTP.thr1-tRNA + 147 EF-Tu.GTP.thr2-tRNA + 84 EF-Tu.GTP.thr3-tRNA + 84 EF-Tu.GTP.trpT-tRNA + 189 EF-Tu.GTP.tyr1-tRNA + 252 EF-Tu.GTP.val1-tRNA + 105 EF-Tu.GTP.val2-tRNA + 252 EF-Tu.GTP.val3-tRNA + 38955 mg2 + rib_ini_b2997_21 -> rib_70_elo1_b2997_21_cplx. tl_elo_b2997_21_rib1, no gene assigned.
- 7770 H2O + rib_70_elo1_b2997_21_cplx -> 7770 EF-G.GDP + 7770 EF-Tu.GDP + 525 ala1_tRNA + 273 ala2_tRNA + 294 arg1_tRNA + 21 argX_tRNA + 399 asn1_tRNA + 273 asp1_tRNA + 273 cysT_tRNA + 21 fmet_tRNA + 147 gln1_tRNA + 84 gln2_tRNA + 525 glu1_tRNA + 777 gly1_tRNA + 63 glyT_tRNA + 84 glyU_tRNA + 15540 H+ + 357 hisR_tRNA + 441 ile1_tRNA + 210 leu1_tRNA + 42 leu2_tRNA + 210 leuU_tRNA + 84 leuZ_tRNA + 378 lys1_tRNA + 105 met1_tRNA + 38955 mg2 + 189 phe1_tRNA + 15540 Phosphate + 294 pro1_tRNA + 21 pro2_tRNA + 126 proM_tRNA + rib_70_elo2_b2997_21_cplx + 63 ser1_tRNA + 105 ser2_tRNA + 21 ser3_tRNA + 63 serT_tRNA + 84 serV_tRNA + 126 thr1_tRNA + 147 thr2_tRNA + 84 thr3_tRNA + 84 trpT_tRNA + 189 tyr1_tRNA + 252 val1_tRNA + 105 val2_tRNA + 252 val3_tRNA. tl_elo_b2997_21_rib2, no gene assigned.
- 3450 EF-G.GTP + 200 EF-Tu.GTP.ala1-tRNA + 80 EF-Tu.GTP.ala2-tRNA + 180 EF-Tu.GTP.arg1-tRNA + 30 EF-Tu.GTP.argX-tRNA + 200 EF-Tu.GTP.asn1-tRNA + 160 EF-Tu.GTP.asp1-tRNA + 20 EF-Tu.GTP.cysT-tRNA + 90 EF-Tu.GTP.gln1-tRNA + 100 EF-Tu.GTP.gln2-tRNA + 210 EF-Tu.GTP.glu1-tRNA + 180 EF-Tu.GTP.gly1-tRNA + 50 EF-Tu.GTP.glyT-tRNA + 50 EF-Tu.GTP.glyU-tRNA + 80 EF-Tu.GTP.hisR-tRNA + 130 EF-Tu.GTP.ile1-tRNA + 260 EF-Tu.GTP.leu1-tRNA + 60 EF-Tu.GTP.leu2-tRNA + 70 EF-Tu.GTP.leuU-tRNA + 10 EF-Tu.GTP.leuW-tRNA + 90 EF-Tu.GTP.leuZ-tRNA + 150 EF-Tu.GTP.lys1-tRNA + 100 EF-Tu.GTP.met1-tRNA + 80 EF-Tu.GTP.phe1-tRNA + 50 EF-Tu.GTP.pro1-tRNA + 40 EF-Tu.GTP.pro2-tRNA + 30 EF-Tu.GTP.proL-tRNA + 20 EF-Tu.GTP.proM-tRNA + 20 EF-Tu.GTP.ser1-tRNA + 60 EF-Tu.GTP.ser2-tRNA + 40 EF-Tu.GTP.ser3-tRNA + 40 EF-Tu.GTP.serT-tRNA + 100 EF-Tu.GTP.serV-tRNA + 60 EF-Tu.GTP.thr1-tRNA + 10 EF-Tu.GTP.thr2-tRNA + 40 EF-Tu.GTP.thr3-tRNA + 20 EF-Tu.GTP.thrU-tRNA + 70 EF-Tu.GTP.trpT-tRNA + 140 EF-Tu.GTP.tyr1-tRNA + 60 EF-Tu.GTP.val1-tRNA + 50 EF-Tu.GTP.val2-tRNA + 20 EF-Tu.GTP.val3-tRNA + 17250 mg2 + rib_ini_b3001_10 -> rib_70_elo1_b3001_10_cplx. tl_elo_b3001_10_rib1, no gene assigned.
- 3440 H2O + rib_70_elo1_b3001_10_cplx -> 3440 EF-G.GDP + 3440 EF-Tu.GDP + 200 ala1_tRNA + 80 ala2_tRNA + 180 arg1_tRNA + 30 argX_tRNA + 200 asn1_tRNA + 160 asp1_tRNA + 20 cysT_tRNA + 10 fmet_tRNA + 90 gln1_tRNA + 100 gln2_tRNA + 210 glu1_tRNA + 180 gly1_tRNA + 50 glyT_tRNA + 50 glyU_tRNA + 6880 H+ + 80 hisR_tRNA + 130 ile1_tRNA + 260 leu1_tRNA + 60 leu2_tRNA + 70 leuU_tRNA + 10 leuW_tRNA + 90 leuZ_tRNA + 140 lys1_tRNA + 100 met1_tRNA + 17250 mg2 + 80 phe1_tRNA + 6880 Phosphate + 50 pro1_tRNA + 40 pro2_tRNA + 30 proL_tRNA + 20 proM_tRNA + rib_70_elo2_b3001_10_cplx + 20 ser1_tRNA + 60 ser2_tRNA + 40 ser3_tRNA + 40 serT_tRNA + 100 serV_tRNA + 60 thr1_tRNA + 10 thr2_tRNA + 40 thr3_tRNA + 20 thrU_tRNA + 70 trpT_tRNA + 140 tyr1_tRNA + 60 val1_tRNA + 50 val2_tRNA + 20 val3_tRNA. tl_elo_b3001_10_rib2, no gene assigned.
- 345 EF-G.GTP + 20 EF-Tu.GTP.ala1-tRNA + 8 EF-Tu.GTP.ala2-tRNA + 18 EF-Tu.GTP.arg1-tRNA + 3 EF-Tu.GTP.argX-tRNA + 20 EF-Tu.GTP.asn1-tRNA + 16 EF-Tu.GTP.asp1-tRNA + 2 EF-Tu.GTP.cysT-tRNA + 9 EF-Tu.GTP.gln1-tRNA + 10 EF-Tu.GTP.gln2-tRNA + 21 EF-Tu.GTP.glu1-tRNA + 18 EF-Tu.GTP.gly1-tRNA + 5 EF-Tu.GTP.glyT-tRNA + 5 EF-Tu.GTP.glyU-tRNA + 8 EF-Tu.GTP.hisR-tRNA + 13 EF-Tu.GTP.ile1-tRNA + 26 EF-Tu.GTP.leu1-tRNA + 6 EF-Tu.GTP.leu2-tRNA + 7 EF-Tu.GTP.leuU-tRNA + EF-Tu.GTP.leuW-tRNA + 9 EF-Tu.GTP.leuZ-tRNA + 15 EF-Tu.GTP.lys1-tRNA + 10 EF-Tu.GTP.met1-tRNA + 8 EF-Tu.GTP.phe1-tRNA + 5 EF-Tu.GTP.pro1-tRNA + 4 EF-Tu.GTP.pro2-tRNA + 3 EF-Tu.GTP.proL-tRNA + 2 EF-Tu.GTP.proM-tRNA + 2 EF-Tu.GTP.ser1-tRNA + 6 EF-Tu.GTP.ser2-tRNA + 4 EF-Tu.GTP.ser3-tRNA + 4 EF-Tu.GTP.serT-tRNA + 10 EF-Tu.GTP.serV-tRNA + 6 EF-Tu.GTP.thr1-tRNA + EF-Tu.GTP.thr2-tRNA + 4 EF-Tu.GTP.thr3-tRNA + 2 EF-Tu.GTP.thrU-tRNA + 7 EF-Tu.GTP.trpT-tRNA + 14 EF-Tu.GTP.tyr1-tRNA + 6 EF-Tu.GTP.val1-tRNA + 5 EF-Tu.GTP.val2-tRNA + 2 EF-Tu.GTP.val3-tRNA + 1725 mg2 + rib_ini_b3001_1 -> rib_70_elo1_b3001_1_cplx. tl_elo_b3001_1_rib1, no gene assigned.
- 344 H2O + rib_70_elo1_b3001_1_cplx -> 344 EF-G.GDP + 344 EF-Tu.GDP + 20 ala1_tRNA + 8 ala2_tRNA + 18 arg1_tRNA + 3 argX_tRNA + 20 asn1_tRNA + 16 asp1_tRNA + 2 cysT_tRNA + fmet_tRNA + 9 gln1_tRNA + 10 gln2_tRNA + 21 glu1_tRNA + 18 gly1_tRNA + 5 glyT_tRNA + 5 glyU_tRNA + 688 H+ + 8 hisR_tRNA + 13 ile1_tRNA + 26 leu1_tRNA + 6 leu2_tRNA + 7 leuU_tRNA + leuW_tRNA + 9 leuZ_tRNA + 14 lys1_tRNA + 10 met1_tRNA + 1725 mg2 + 8 phe1_tRNA + 688 Phosphate + 5 pro1_tRNA + 4 pro2_tRNA + 3 proL_tRNA + 2 proM_tRNA + rib_70_elo2_b3001_1_cplx + 2 ser1_tRNA + 6 ser2_tRNA + 4 ser3_tRNA + 4 serT_tRNA + 10 serV_tRNA + 6 thr1_tRNA + thr2_tRNA + 4 thr3_tRNA + 2 thrU_tRNA + 7 trpT_tRNA + 14 tyr1_tRNA + 6 val1_tRNA + 5 val2_tRNA + 2 val3_tRNA. tl_elo_b3001_1_rib2, no gene assigned.
- 6900 EF-G.GTP + 400 EF-Tu.GTP.ala1-tRNA + 160 EF-Tu.GTP.ala2-tRNA + 360 EF-Tu.GTP.arg1-tRNA + 60 EF-Tu.GTP.argX-tRNA + 400 EF-Tu.GTP.asn1-tRNA + 320 EF-Tu.GTP.asp1-tRNA + 40 EF-Tu.GTP.cysT-tRNA + 180 EF-Tu.GTP.gln1-tRNA + 200 EF-Tu.GTP.gln2-tRNA + 420 EF-Tu.GTP.glu1-tRNA + 360 EF-Tu.GTP.gly1-tRNA + 100 EF-Tu.GTP.glyT-tRNA + 100 EF-Tu.GTP.glyU-tRNA + 160 EF-Tu.GTP.hisR-tRNA + 260 EF-Tu.GTP.ile1-tRNA + 520 EF-Tu.GTP.leu1-tRNA + 120 EF-Tu.GTP.leu2-tRNA + 140 EF-Tu.GTP.leuU-tRNA + 20 EF-Tu.GTP.leuW-tRNA + 180 EF-Tu.GTP.leuZ-tRNA + 300 EF-Tu.GTP.lys1-tRNA + 200 EF-Tu.GTP.met1-tRNA + 160 EF-Tu.GTP.phe1-tRNA + 100 EF-Tu.GTP.pro1-tRNA + 80 EF-Tu.GTP.pro2-tRNA + 60 EF-Tu.GTP.proL-tRNA + 40 EF-Tu.GTP.proM-tRNA + 40 EF-Tu.GTP.ser1-tRNA + 120 EF-Tu.GTP.ser2-tRNA + 80 EF-Tu.GTP.ser3-tRNA + 80 EF-Tu.GTP.serT-tRNA + 200 EF-Tu.GTP.serV-tRNA + 120 EF-Tu.GTP.thr1-tRNA + 20 EF-Tu.GTP.thr2-tRNA + 80 EF-Tu.GTP.thr3-tRNA + 40 EF-Tu.GTP.thrU-tRNA + 140 EF-Tu.GTP.trpT-tRNA + 280 EF-Tu.GTP.tyr1-tRNA + 120 EF-Tu.GTP.val1-tRNA + 100 EF-Tu.GTP.val2-tRNA + 40 EF-Tu.GTP.val3-tRNA + 34500 mg2 + rib_ini_b3001_20 -> rib_70_elo1_b3001_20_cplx. tl_elo_b3001_20_rib1, no gene assigned.
- 6880 H2O + rib_70_elo1_b3001_20_cplx -> 6880 EF-G.GDP + 6880 EF-Tu.GDP + 400 ala1_tRNA + 160 ala2_tRNA + 360 arg1_tRNA + 60 argX_tRNA + 400 asn1_tRNA + 320 asp1_tRNA + 40 cysT_tRNA + 20 fmet_tRNA + 180 gln1_tRNA + 200 gln2_tRNA + 420 glu1_tRNA + 360 gly1_tRNA + 100 glyT_tRNA + 100 glyU_tRNA + 13760 H+ + 160 hisR_tRNA + 260 ile1_tRNA + 520 leu1_tRNA + 120 leu2_tRNA + 140 leuU_tRNA + 20 leuW_tRNA + 180 leuZ_tRNA + 280 lys1_tRNA + 200 met1_tRNA + 34500 mg2 + 160 phe1_tRNA + 13760 Phosphate + 100 pro1_tRNA + 80 pro2_tRNA + 60 proL_tRNA + 40 proM_tRNA + rib_70_elo2_b3001_20_cplx + 40 ser1_tRNA + 120 ser2_tRNA + 80 ser3_tRNA + 80 serT_tRNA + 200 serV_tRNA + 120 thr1_tRNA + 20 thr2_tRNA + 80 thr3_tRNA + 40 thrU_tRNA + 140 trpT_tRNA + 280 tyr1_tRNA + 120 val1_tRNA + 100 val2_tRNA + 40 val3_tRNA. tl_elo_b3001_20_rib2, no gene assigned.
- 140 EF-G.GTP + 11 EF-Tu.GTP.ala1-tRNA + EF-Tu.GTP.ala2-tRNA + 2 EF-Tu.GTP.arg1-tRNA + 8 EF-Tu.GTP.asn1-tRNA + 12 EF-Tu.GTP.asp1-tRNA + 2 EF-Tu.GTP.gln1-tRNA + 8 EF-Tu.GTP.glu1-tRNA + 6 EF-Tu.GTP.gly1-tRNA + 3 EF-Tu.GTP.hisR-tRNA + 7 EF-Tu.GTP.ile1-tRNA + EF-Tu.GTP.ile2-tRNA + 6 EF-Tu.GTP.leu1-tRNA + 4 EF-Tu.GTP.leu2-tRNA + 2 EF-Tu.GTP.leuU-tRNA + 2 EF-Tu.GTP.leuZ-tRNA + 10 EF-Tu.GTP.lys1-tRNA + 8 EF-Tu.GTP.met1-tRNA + 5 EF-Tu.GTP.phe1-tRNA + 7 EF-Tu.GTP.pro1-tRNA + EF-Tu.GTP.pro2-tRNA + EF-Tu.GTP.ser2-tRNA + 2 EF-Tu.GTP.ser3-tRNA + EF-Tu.GTP.serV-tRNA + 7 EF-Tu.GTP.thr1-tRNA + 6 EF-Tu.GTP.thr3-tRNA + EF-Tu.GTP.thrU-tRNA + 3 EF-Tu.GTP.tyr1-tRNA + 8 EF-Tu.GTP.val1-tRNA + 3 EF-Tu.GTP.val2-tRNA + 2 EF-Tu.GTP.val3-tRNA + 700 mg2 + rib_ini_b3005_1 -> rib_70_elo1_b3005_1_cplx. tl_elo_b3005_1_rib1, no gene assigned.
- 139 H2O + rib_70_elo1_b3005_1_cplx -> 139 EF-G.GDP + 139 EF-Tu.GDP + 11 ala1_tRNA + ala2_tRNA + 2 arg1_tRNA + 8 asn1_tRNA + 12 asp1_tRNA + fmet_tRNA + 2 gln1_tRNA + 8 glu1_tRNA + 6 gly1_tRNA + 278 H+ + 3 hisR_tRNA + 7 ile1_tRNA + ile2_tRNA + 6 leu1_tRNA + 4 leu2_tRNA + 2 leuU_tRNA + 2 leuZ_tRNA + 9 lys1_tRNA + 8 met1_tRNA + 700 mg2 + 5 phe1_tRNA + 278 Phosphate + 7 pro1_tRNA + pro2_tRNA + rib_70_elo2_b3005_1_cplx + ser2_tRNA + 2 ser3_tRNA + serV_tRNA + 7 thr1_tRNA + 6 thr3_tRNA + thrU_tRNA + 3 tyr1_tRNA + 8 val1_tRNA + 3 val2_tRNA + 2 val3_tRNA. tl_elo_b3005_1_rib2, no gene assigned.
- 560 EF-G.GTP + 44 EF-Tu.GTP.ala1-tRNA + 4 EF-Tu.GTP.ala2-tRNA + 8 EF-Tu.GTP.arg1-tRNA + 32 EF-Tu.GTP.asn1-tRNA + 48 EF-Tu.GTP.asp1-tRNA + 8 EF-Tu.GTP.gln1-tRNA + 32 EF-Tu.GTP.glu1-tRNA + 24 EF-Tu.GTP.gly1-tRNA + 12 EF-Tu.GTP.hisR-tRNA + 28 EF-Tu.GTP.ile1-tRNA + 4 EF-Tu.GTP.ile2-tRNA + 24 EF-Tu.GTP.leu1-tRNA + 16 EF-Tu.GTP.leu2-tRNA + 8 EF-Tu.GTP.leuU-tRNA + 8 EF-Tu.GTP.leuZ-tRNA + 40 EF-Tu.GTP.lys1-tRNA + 32 EF-Tu.GTP.met1-tRNA + 20 EF-Tu.GTP.phe1-tRNA + 28 EF-Tu.GTP.pro1-tRNA + 4 EF-Tu.GTP.pro2-tRNA + 4 EF-Tu.GTP.ser2-tRNA + 8 EF-Tu.GTP.ser3-tRNA + 4 EF-Tu.GTP.serV-tRNA + 28 EF-Tu.GTP.thr1-tRNA + 24 EF-Tu.GTP.thr3-tRNA + 4 EF-Tu.GTP.thrU-tRNA + 12 EF-Tu.GTP.tyr1-tRNA + 32 EF-Tu.GTP.val1-tRNA + 12 EF-Tu.GTP.val2-tRNA + 8 EF-Tu.GTP.val3-tRNA + 2800 mg2 + rib_ini_b3005_4 -> rib_70_elo1_b3005_4_cplx. tl_elo_b3005_4_rib1, no gene assigned.
- 556 H2O + rib_70_elo1_b3005_4_cplx -> 556 EF-G.GDP + 556 EF-Tu.GDP + 44 ala1_tRNA + 4 ala2_tRNA + 8 arg1_tRNA + 32 asn1_tRNA + 48 asp1_tRNA + 4 fmet_tRNA + 8 gln1_tRNA + 32 glu1_tRNA + 24 gly1_tRNA + 1112 H+ + 12 hisR_tRNA + 28 ile1_tRNA + 4 ile2_tRNA + 24 leu1_tRNA + 16 leu2_tRNA + 8 leuU_tRNA + 8 leuZ_tRNA + 36 lys1_tRNA + 32 met1_tRNA + 2800 mg2 + 20 phe1_tRNA + 1112 Phosphate + 28 pro1_tRNA + 4 pro2_tRNA + rib_70_elo2_b3005_4_cplx + 4 ser2_tRNA + 8 ser3_tRNA + 4 serV_tRNA + 28 thr1_tRNA + 24 thr3_tRNA + 4 thrU_tRNA + 12 tyr1_tRNA + 32 val1_tRNA + 12 val2_tRNA + 8 val3_tRNA. tl_elo_b3005_4_rib2, no gene assigned.
- 1120 EF-G.GTP + 88 EF-Tu.GTP.ala1-tRNA + 8 EF-Tu.GTP.ala2-tRNA + 16 EF-Tu.GTP.arg1-tRNA + 64 EF-Tu.GTP.asn1-tRNA + 96 EF-Tu.GTP.asp1-tRNA + 16 EF-Tu.GTP.gln1-tRNA + 64 EF-Tu.GTP.glu1-tRNA + 48 EF-Tu.GTP.gly1-tRNA + 24 EF-Tu.GTP.hisR-tRNA + 56 EF-Tu.GTP.ile1-tRNA + 8 EF-Tu.GTP.ile2-tRNA + 48 EF-Tu.GTP.leu1-tRNA + 32 EF-Tu.GTP.leu2-tRNA + 16 EF-Tu.GTP.leuU-tRNA + 16 EF-Tu.GTP.leuZ-tRNA + 80 EF-Tu.GTP.lys1-tRNA + 64 EF-Tu.GTP.met1-tRNA + 40 EF-Tu.GTP.phe1-tRNA + 56 EF-Tu.GTP.pro1-tRNA + 8 EF-Tu.GTP.pro2-tRNA + 8 EF-Tu.GTP.ser2-tRNA + 16 EF-Tu.GTP.ser3-tRNA + 8 EF-Tu.GTP.serV-tRNA + 56 EF-Tu.GTP.thr1-tRNA + 48 EF-Tu.GTP.thr3-tRNA + 8 EF-Tu.GTP.thrU-tRNA + 24 EF-Tu.GTP.tyr1-tRNA + 64 EF-Tu.GTP.val1-tRNA + 24 EF-Tu.GTP.val2-tRNA + 16 EF-Tu.GTP.val3-tRNA + 5600 mg2 + rib_ini_b3005_8 -> rib_70_elo1_b3005_8_cplx. tl_elo_b3005_8_rib1, no gene assigned.
- 1112 H2O + rib_70_elo1_b3005_8_cplx -> 1112 EF-G.GDP + 1112 EF-Tu.GDP + 88 ala1_tRNA + 8 ala2_tRNA + 16 arg1_tRNA + 64 asn1_tRNA + 96 asp1_tRNA + 8 fmet_tRNA + 16 gln1_tRNA + 64 glu1_tRNA + 48 gly1_tRNA + 2224 H+ + 24 hisR_tRNA + 56 ile1_tRNA + 8 ile2_tRNA + 48 leu1_tRNA + 32 leu2_tRNA + 16 leuU_tRNA + 16 leuZ_tRNA + 72 lys1_tRNA + 64 met1_tRNA + 5600 mg2 + 40 phe1_tRNA + 2224 Phosphate + 56 pro1_tRNA + 8 pro2_tRNA + rib_70_elo2_b3005_8_cplx + 8 ser2_tRNA + 16 ser3_tRNA + 8 serV_tRNA + 56 thr1_tRNA + 48 thr3_tRNA + 8 thrU_tRNA + 24 tyr1_tRNA + 64 val1_tRNA + 24 val2_tRNA + 16 val3_tRNA. tl_elo_b3005_8_rib2, no gene assigned.
- 3402 EF-G.GTP + 364 EF-Tu.GTP.ala1-tRNA + 98 EF-Tu.GTP.ala2-tRNA + 182 EF-Tu.GTP.arg1-tRNA + 14 EF-Tu.GTP.argX-tRNA + 168 EF-Tu.GTP.asn1-tRNA + 126 EF-Tu.GTP.asp1-tRNA + 14 EF-Tu.GTP.cysT-tRNA + 126 EF-Tu.GTP.gln1-tRNA + 70 EF-Tu.GTP.gln2-tRNA + 168 EF-Tu.GTP.glu1-tRNA + 266 EF-Tu.GTP.gly1-tRNA + 14 EF-Tu.GTP.glyT-tRNA + 14 EF-Tu.GTP.glyU-tRNA + 42 EF-Tu.GTP.hisR-tRNA + 224 EF-Tu.GTP.ile1-tRNA + 196 EF-Tu.GTP.leu1-tRNA + 56 EF-Tu.GTP.leu2-tRNA + 70 EF-Tu.GTP.leuU-tRNA + 70 EF-Tu.GTP.leuZ-tRNA + 112 EF-Tu.GTP.lys1-tRNA + 84 EF-Tu.GTP.met1-tRNA + 154 EF-Tu.GTP.phe1-tRNA + 42 EF-Tu.GTP.pro1-tRNA + 14 EF-Tu.GTP.pro2-tRNA + 42 EF-Tu.GTP.ser1-tRNA + 14 EF-Tu.GTP.ser2-tRNA + 14 EF-Tu.GTP.serT-tRNA + 140 EF-Tu.GTP.serV-tRNA + 56 EF-Tu.GTP.thr1-tRNA + 14 EF-Tu.GTP.thr2-tRNA + 56 EF-Tu.GTP.thr3-tRNA + 42 EF-Tu.GTP.trpT-tRNA + 42 EF-Tu.GTP.tyr1-tRNA + 98 EF-Tu.GTP.val1-tRNA + 112 EF-Tu.GTP.val2-tRNA + 84 EF-Tu.GTP.val3-tRNA + 17010 mg2 + rib_ini_b3006_14 -> rib_70_elo1_b3006_14_cplx. tl_elo_b3006_14_rib1, no gene assigned.
- 3388 H2O + rib_70_elo1_b3006_14_cplx -> 3388 EF-G.GDP + 3388 EF-Tu.GDP + 364 ala1_tRNA + 98 ala2_tRNA + 182 arg1_tRNA + 14 argX_tRNA + 168 asn1_tRNA + 126 asp1_tRNA + 14 cysT_tRNA + 14 fmet_tRNA + 126 gln1_tRNA + 70 gln2_tRNA + 168 glu1_tRNA + 266 gly1_tRNA + 14 glyU_tRNA + 6776 H+ + 42 hisR_tRNA + 224 ile1_tRNA + 196 leu1_tRNA + 56 leu2_tRNA + 70 leuU_tRNA + 70 leuZ_tRNA + 112 lys1_tRNA + 84 met1_tRNA + 17010 mg2 + 154 phe1_tRNA + 6776 Phosphate + 42 pro1_tRNA + 14 pro2_tRNA + rib_70_elo2_b3006_14_cplx + 42 ser1_tRNA + 14 ser2_tRNA + 14 serT_tRNA + 140 serV_tRNA + 56 thr1_tRNA + 14 thr2_tRNA + 56 thr3_tRNA + 42 trpT_tRNA + 42 tyr1_tRNA + 98 val1_tRNA + 112 val2_tRNA + 84 val3_tRNA. tl_elo_b3006_14_rib2, no gene assigned.
- 243 EF-G.GTP + 26 EF-Tu.GTP.ala1-tRNA + 7 EF-Tu.GTP.ala2-tRNA + 13 EF-Tu.GTP.arg1-tRNA + EF-Tu.GTP.argX-tRNA + 12 EF-Tu.GTP.asn1-tRNA + 9 EF-Tu.GTP.asp1-tRNA + EF-Tu.GTP.cysT-tRNA + 9 EF-Tu.GTP.gln1-tRNA + 5 EF-Tu.GTP.gln2-tRNA + 12 EF-Tu.GTP.glu1-tRNA + 19 EF-Tu.GTP.gly1-tRNA + EF-Tu.GTP.glyT-tRNA + EF-Tu.GTP.glyU-tRNA + 3 EF-Tu.GTP.hisR-tRNA + 16 EF-Tu.GTP.ile1-tRNA + 14 EF-Tu.GTP.leu1-tRNA + 4 EF-Tu.GTP.leu2-tRNA + 5 EF-Tu.GTP.leuU-tRNA + 5 EF-Tu.GTP.leuZ-tRNA + 8 EF-Tu.GTP.lys1-tRNA + 6 EF-Tu.GTP.met1-tRNA + 11 EF-Tu.GTP.phe1-tRNA + 3 EF-Tu.GTP.pro1-tRNA + EF-Tu.GTP.pro2-tRNA + 3 EF-Tu.GTP.ser1-tRNA + EF-Tu.GTP.ser2-tRNA + EF-Tu.GTP.serT-tRNA + 10 EF-Tu.GTP.serV-tRNA + 4 EF-Tu.GTP.thr1-tRNA + EF-Tu.GTP.thr2-tRNA + 4 EF-Tu.GTP.thr3-tRNA + 3 EF-Tu.GTP.trpT-tRNA + 3 EF-Tu.GTP.tyr1-tRNA + 7 EF-Tu.GTP.val1-tRNA + 8 EF-Tu.GTP.val2-tRNA + 6 EF-Tu.GTP.val3-tRNA + 1215 mg2 + rib_ini_b3006_1 -> rib_70_elo1_b3006_1_cplx. tl_elo_b3006_1_rib1, no gene assigned.
- 242 H2O + rib_70_elo1_b3006_1_cplx -> 242 EF-G.GDP + 242 EF-Tu.GDP + 26 ala1_tRNA + 7 ala2_tRNA + 13 arg1_tRNA + argX_tRNA + 12 asn1_tRNA + 9 asp1_tRNA + cysT_tRNA + fmet_tRNA + 9 gln1_tRNA + 5 gln2_tRNA + 12 glu1_tRNA + 19 gly1_tRNA + glyU_tRNA + 484 H+ + 3 hisR_tRNA + 16 ile1_tRNA + 14 leu1_tRNA + 4 leu2_tRNA + 5 leuU_tRNA + 5 leuZ_tRNA + 8 lys1_tRNA + 6 met1_tRNA + 1215 mg2 + 11 phe1_tRNA + 484 Phosphate + 3 pro1_tRNA + pro2_tRNA + rib_70_elo2_b3006_1_cplx + 3 ser1_tRNA + ser2_tRNA + serT_tRNA + 10 serV_tRNA + 4 thr1_tRNA + thr2_tRNA + 4 thr3_tRNA + 3 trpT_tRNA + 3 tyr1_tRNA + 7 val1_tRNA + 8 val2_tRNA + 6 val3_tRNA. tl_elo_b3006_1_rib2, no gene assigned.
- 1701 EF-G.GTP + 182 EF-Tu.GTP.ala1-tRNA + 49 EF-Tu.GTP.ala2-tRNA + 91 EF-Tu.GTP.arg1-tRNA + 7 EF-Tu.GTP.argX-tRNA + 84 EF-Tu.GTP.asn1-tRNA + 63 EF-Tu.GTP.asp1-tRNA + 7 EF-Tu.GTP.cysT-tRNA + 63 EF-Tu.GTP.gln1-tRNA + 35 EF-Tu.GTP.gln2-tRNA + 84 EF-Tu.GTP.glu1-tRNA + 133 EF-Tu.GTP.gly1-tRNA + 7 EF-Tu.GTP.glyT-tRNA + 7 EF-Tu.GTP.glyU-tRNA + 21 EF-Tu.GTP.hisR-tRNA + 112 EF-Tu.GTP.ile1-tRNA + 98 EF-Tu.GTP.leu1-tRNA + 28 EF-Tu.GTP.leu2-tRNA + 35 EF-Tu.GTP.leuU-tRNA + 35 EF-Tu.GTP.leuZ-tRNA + 56 EF-Tu.GTP.lys1-tRNA + 42 EF-Tu.GTP.met1-tRNA + 77 EF-Tu.GTP.phe1-tRNA + 21 EF-Tu.GTP.pro1-tRNA + 7 EF-Tu.GTP.pro2-tRNA + 21 EF-Tu.GTP.ser1-tRNA + 7 EF-Tu.GTP.ser2-tRNA + 7 EF-Tu.GTP.serT-tRNA + 70 EF-Tu.GTP.serV-tRNA + 28 EF-Tu.GTP.thr1-tRNA + 7 EF-Tu.GTP.thr2-tRNA + 28 EF-Tu.GTP.thr3-tRNA + 21 EF-Tu.GTP.trpT-tRNA + 21 EF-Tu.GTP.tyr1-tRNA + 49 EF-Tu.GTP.val1-tRNA + 56 EF-Tu.GTP.val2-tRNA + 42 EF-Tu.GTP.val3-tRNA + 8505 mg2 + rib_ini_b3006_7 -> rib_70_elo1_b3006_7_cplx. tl_elo_b3006_7_rib1, no gene assigned.
- 1694 H2O + rib_70_elo1_b3006_7_cplx -> 1694 EF-G.GDP + 1694 EF-Tu.GDP + 182 ala1_tRNA + 49 ala2_tRNA + 91 arg1_tRNA + 7 argX_tRNA + 84 asn1_tRNA + 63 asp1_tRNA + 7 cysT_tRNA + 7 fmet_tRNA + 63 gln1_tRNA + 35 gln2_tRNA + 84 glu1_tRNA + 133 gly1_tRNA + 7 glyU_tRNA + 3388 H+ + 21 hisR_tRNA + 112 ile1_tRNA + 98 leu1_tRNA + 28 leu2_tRNA + 35 leuU_tRNA + 35 leuZ_tRNA + 56 lys1_tRNA + 42 met1_tRNA + 8505 mg2 + 77 phe1_tRNA + 3388 Phosphate + 21 pro1_tRNA + 7 pro2_tRNA + rib_70_elo2_b3006_7_cplx + 21 ser1_tRNA + 7 ser2_tRNA + 7 serT_tRNA + 70 serV_tRNA + 28 thr1_tRNA + 7 thr2_tRNA + 28 thr3_tRNA + 21 trpT_tRNA + 21 tyr1_tRNA + 49 val1_tRNA + 56 val2_tRNA + 42 val3_tRNA. tl_elo_b3006_7_rib2, no gene assigned.
- 4334 EF-G.GTP + 253 EF-Tu.GTP.ala1-tRNA + 220 EF-Tu.GTP.ala2-tRNA + 176 EF-Tu.GTP.arg1-tRNA + 22 EF-Tu.GTP.argX-tRNA + 176 EF-Tu.GTP.asn1-tRNA + 253 EF-Tu.GTP.asp1-tRNA + 66 EF-Tu.GTP.cysT-tRNA + 66 EF-Tu.GTP.gln1-tRNA + 88 EF-Tu.GTP.gln2-tRNA + 220 EF-Tu.GTP.glu1-tRNA + 231 EF-Tu.GTP.gly1-tRNA + 44 EF-Tu.GTP.glyT-tRNA + 55 EF-Tu.GTP.glyU-tRNA + 143 EF-Tu.GTP.hisR-tRNA + 253 EF-Tu.GTP.ile1-tRNA + 11 EF-Tu.GTP.ile2-tRNA + 242 EF-Tu.GTP.leu1-tRNA + 55 EF-Tu.GTP.leu2-tRNA + 66 EF-Tu.GTP.leuU-tRNA + 33 EF-Tu.GTP.leuW-tRNA + 44 EF-Tu.GTP.leuZ-tRNA + 198 EF-Tu.GTP.lys1-tRNA + 88 EF-Tu.GTP.met1-tRNA + 198 EF-Tu.GTP.phe1-tRNA + 55 EF-Tu.GTP.pro1-tRNA + 22 EF-Tu.GTP.pro2-tRNA + 11 EF-Tu.GTP.proL-tRNA + 44 EF-Tu.GTP.proM-tRNA + 44 EF-Tu.GTP.ser1-tRNA + 22 EF-Tu.GTP.ser2-tRNA + 44 EF-Tu.GTP.ser3-tRNA + 22 EF-Tu.GTP.serT-tRNA + 176 EF-Tu.GTP.serV-tRNA + 99 EF-Tu.GTP.thr1-tRNA + 44 EF-Tu.GTP.thr2-tRNA + 22 EF-Tu.GTP.thr3-tRNA + 44 EF-Tu.GTP.thrU-tRNA + 66 EF-Tu.GTP.trpT-tRNA + 99 EF-Tu.GTP.tyr1-tRNA + 187 EF-Tu.GTP.val1-tRNA + 44 EF-Tu.GTP.val2-tRNA + 88 EF-Tu.GTP.val3-tRNA + 21670 mg2 + rib_ini_b3008_11 -> rib_70_elo1_b3008_11_cplx. tl_elo_b3008_11_rib1, no gene assigned.
- 4323 H2O + rib_70_elo1_b3008_11_cplx -> 4323 EF-G.GDP + 4323 EF-Tu.GDP + 253 ala1_tRNA + 220 ala2_tRNA + 176 arg1_tRNA + 22 argX_tRNA + 176 asn1_tRNA + 253 asp1_tRNA + 66 cysT_tRNA + 11 fmet_tRNA + 66 gln1_tRNA + 88 gln2_tRNA + 220 glu1_tRNA + 231 gly1_tRNA + 44 glyT_tRNA + 55 glyU_tRNA + 8646 H+ + 143 hisR_tRNA + 253 ile1_tRNA + 11 ile2_tRNA + 242 leu1_tRNA + 55 leu2_tRNA + 66 leuU_tRNA + 33 leuW_tRNA + 44 leuZ_tRNA + 198 lys1_tRNA + 88 met1_tRNA + 21670 mg2 + 198 phe1_tRNA + 8646 Phosphate + 55 pro1_tRNA + 22 pro2_tRNA + 11 proL_tRNA + 44 proM_tRNA + rib_70_elo2_b3008_11_cplx + 44 ser1_tRNA + 22 ser2_tRNA + 44 ser3_tRNA + 22 serT_tRNA + 176 serV_tRNA + 99 thr1_tRNA + 44 thr2_tRNA + 22 thr3_tRNA + 44 thrU_tRNA + 66 trpT_tRNA + 99 tyr1_tRNA + 176 val1_tRNA + 44 val2_tRNA + 88 val3_tRNA. tl_elo_b3008_11_rib2, no gene assigned.
- 394 EF-G.GTP + 23 EF-Tu.GTP.ala1-tRNA + 20 EF-Tu.GTP.ala2-tRNA + 16 EF-Tu.GTP.arg1-tRNA + 2 EF-Tu.GTP.argX-tRNA + 16 EF-Tu.GTP.asn1-tRNA + 23 EF-Tu.GTP.asp1-tRNA + 6 EF-Tu.GTP.cysT-tRNA + 6 EF-Tu.GTP.gln1-tRNA + 8 EF-Tu.GTP.gln2-tRNA + 20 EF-Tu.GTP.glu1-tRNA + 21 EF-Tu.GTP.gly1-tRNA + 4 EF-Tu.GTP.glyT-tRNA + 5 EF-Tu.GTP.glyU-tRNA + 13 EF-Tu.GTP.hisR-tRNA + 23 EF-Tu.GTP.ile1-tRNA + EF-Tu.GTP.ile2-tRNA + 22 EF-Tu.GTP.leu1-tRNA + 5 EF-Tu.GTP.leu2-tRNA + 6 EF-Tu.GTP.leuU-tRNA + 3 EF-Tu.GTP.leuW-tRNA + 4 EF-Tu.GTP.leuZ-tRNA + 18 EF-Tu.GTP.lys1-tRNA + 8 EF-Tu.GTP.met1-tRNA + 18 EF-Tu.GTP.phe1-tRNA + 5 EF-Tu.GTP.pro1-tRNA + 2 EF-Tu.GTP.pro2-tRNA + EF-Tu.GTP.proL-tRNA + 4 EF-Tu.GTP.proM-tRNA + 4 EF-Tu.GTP.ser1-tRNA + 2 EF-Tu.GTP.ser2-tRNA + 4 EF-Tu.GTP.ser3-tRNA + 2 EF-Tu.GTP.serT-tRNA + 16 EF-Tu.GTP.serV-tRNA + 9 EF-Tu.GTP.thr1-tRNA + 4 EF-Tu.GTP.thr2-tRNA + 2 EF-Tu.GTP.thr3-tRNA + 4 EF-Tu.GTP.thrU-tRNA + 6 EF-Tu.GTP.trpT-tRNA + 9 EF-Tu.GTP.tyr1-tRNA + 17 EF-Tu.GTP.val1-tRNA + 4 EF-Tu.GTP.val2-tRNA + 8 EF-Tu.GTP.val3-tRNA + 1970 mg2 + rib_ini_b3008_1 -> rib_70_elo1_b3008_1_cplx. tl_elo_b3008_1_rib1, no gene assigned.
- 393 H2O + rib_70_elo1_b3008_1_cplx -> 393 EF-G.GDP + 393 EF-Tu.GDP + 23 ala1_tRNA + 20 ala2_tRNA + 16 arg1_tRNA + 2 argX_tRNA + 16 asn1_tRNA + 23 asp1_tRNA + 6 cysT_tRNA + fmet_tRNA + 6 gln1_tRNA + 8 gln2_tRNA + 20 glu1_tRNA + 21 gly1_tRNA + 4 glyT_tRNA + 5 glyU_tRNA + 786 H+ + 13 hisR_tRNA + 23 ile1_tRNA + ile2_tRNA + 22 leu1_tRNA + 5 leu2_tRNA + 6 leuU_tRNA + 3 leuW_tRNA + 4 leuZ_tRNA + 18 lys1_tRNA + 8 met1_tRNA + 1970 mg2 + 18 phe1_tRNA + 786 Phosphate + 5 pro1_tRNA + 2 pro2_tRNA + proL_tRNA + 4 proM_tRNA + rib_70_elo2_b3008_1_cplx + 4 ser1_tRNA + 2 ser2_tRNA + 4 ser3_tRNA + 2 serT_tRNA + 16 serV_tRNA + 9 thr1_tRNA + 4 thr2_tRNA + 2 thr3_tRNA + 4 thrU_tRNA + 6 trpT_tRNA + 9 tyr1_tRNA + 16 val1_tRNA + 4 val2_tRNA + 8 val3_tRNA. tl_elo_b3008_1_rib2, no gene assigned.
- 9062 EF-G.GTP + 529 EF-Tu.GTP.ala1-tRNA + 460 EF-Tu.GTP.ala2-tRNA + 368 EF-Tu.GTP.arg1-tRNA + 46 EF-Tu.GTP.argX-tRNA + 368 EF-Tu.GTP.asn1-tRNA + 529 EF-Tu.GTP.asp1-tRNA + 138 EF-Tu.GTP.cysT-tRNA + 138 EF-Tu.GTP.gln1-tRNA + 184 EF-Tu.GTP.gln2-tRNA + 460 EF-Tu.GTP.glu1-tRNA + 483 EF-Tu.GTP.gly1-tRNA + 92 EF-Tu.GTP.glyT-tRNA + 115 EF-Tu.GTP.glyU-tRNA + 299 EF-Tu.GTP.hisR-tRNA + 529 EF-Tu.GTP.ile1-tRNA + 23 EF-Tu.GTP.ile2-tRNA + 506 EF-Tu.GTP.leu1-tRNA + 115 EF-Tu.GTP.leu2-tRNA + 138 EF-Tu.GTP.leuU-tRNA + 69 EF-Tu.GTP.leuW-tRNA + 92 EF-Tu.GTP.leuZ-tRNA + 414 EF-Tu.GTP.lys1-tRNA + 184 EF-Tu.GTP.met1-tRNA + 414 EF-Tu.GTP.phe1-tRNA + 115 EF-Tu.GTP.pro1-tRNA + 46 EF-Tu.GTP.pro2-tRNA + 23 EF-Tu.GTP.proL-tRNA + 92 EF-Tu.GTP.proM-tRNA + 92 EF-Tu.GTP.ser1-tRNA + 46 EF-Tu.GTP.ser2-tRNA + 92 EF-Tu.GTP.ser3-tRNA + 46 EF-Tu.GTP.serT-tRNA + 368 EF-Tu.GTP.serV-tRNA + 207 EF-Tu.GTP.thr1-tRNA + 92 EF-Tu.GTP.thr2-tRNA + 46 EF-Tu.GTP.thr3-tRNA + 92 EF-Tu.GTP.thrU-tRNA + 138 EF-Tu.GTP.trpT-tRNA + 207 EF-Tu.GTP.tyr1-tRNA + 391 EF-Tu.GTP.val1-tRNA + 92 EF-Tu.GTP.val2-tRNA + 184 EF-Tu.GTP.val3-tRNA + 45310 mg2 + rib_ini_b3008_23 -> rib_70_elo1_b3008_23_cplx. tl_elo_b3008_23_rib1, no gene assigned.
- 9039 H2O + rib_70_elo1_b3008_23_cplx -> 9039 EF-G.GDP + 9039 EF-Tu.GDP + 529 ala1_tRNA + 460 ala2_tRNA + 368 arg1_tRNA + 46 argX_tRNA + 368 asn1_tRNA + 529 asp1_tRNA + 138 cysT_tRNA + 23 fmet_tRNA + 138 gln1_tRNA + 184 gln2_tRNA + 460 glu1_tRNA + 483 gly1_tRNA + 92 glyT_tRNA + 115 glyU_tRNA + 18078 H+ + 299 hisR_tRNA + 529 ile1_tRNA + 23 ile2_tRNA + 506 leu1_tRNA + 115 leu2_tRNA + 138 leuU_tRNA + 69 leuW_tRNA + 92 leuZ_tRNA + 414 lys1_tRNA + 184 met1_tRNA + 45310 mg2 + 414 phe1_tRNA + 18078 Phosphate + 115 pro1_tRNA + 46 pro2_tRNA + 23 proL_tRNA + 92 proM_tRNA + rib_70_elo2_b3008_23_cplx + 92 ser1_tRNA + 46 ser2_tRNA + 92 ser3_tRNA + 46 serT_tRNA + 368 serV_tRNA + 207 thr1_tRNA + 92 thr2_tRNA + 46 thr3_tRNA + 92 thrU_tRNA + 138 trpT_tRNA + 207 tyr1_tRNA + 368 val1_tRNA + 92 val2_tRNA + 184 val3_tRNA. tl_elo_b3008_23_rib2, no gene assigned.
- 4384 EF-G.GTP + 176 EF-Tu.GTP.ala1-tRNA + 128 EF-Tu.GTP.ala2-tRNA + 160 EF-Tu.GTP.arg1-tRNA + 16 EF-Tu.GTP.argU-tRNA + 176 EF-Tu.GTP.asn1-tRNA + 320 EF-Tu.GTP.asp1-tRNA + 16 EF-Tu.GTP.cysT-tRNA + 176 EF-Tu.GTP.gln1-tRNA + 112 EF-Tu.GTP.gln2-tRNA + 272 EF-Tu.GTP.glu1-tRNA + 256 EF-Tu.GTP.gly1-tRNA + 48 EF-Tu.GTP.glyT-tRNA + 16 EF-Tu.GTP.glyU-tRNA + 144 EF-Tu.GTP.hisR-tRNA + 320 EF-Tu.GTP.ile1-tRNA + 16 EF-Tu.GTP.ile2-tRNA + 208 EF-Tu.GTP.leu1-tRNA + 16 EF-Tu.GTP.leu2-tRNA + 144 EF-Tu.GTP.leuU-tRNA + 32 EF-Tu.GTP.leuW-tRNA + 64 EF-Tu.GTP.leuZ-tRNA + 336 EF-Tu.GTP.lys1-tRNA + 64 EF-Tu.GTP.met1-tRNA + 96 EF-Tu.GTP.phe1-tRNA + 48 EF-Tu.GTP.pro1-tRNA + 48 EF-Tu.GTP.pro2-tRNA + 80 EF-Tu.GTP.proL-tRNA + 32 EF-Tu.GTP.proM-tRNA + 16 EF-Tu.GTP.ser1-tRNA + 32 EF-Tu.GTP.ser3-tRNA + 32 EF-Tu.GTP.serT-tRNA + 80 EF-Tu.GTP.serV-tRNA + 96 EF-Tu.GTP.thr1-tRNA + 32 EF-Tu.GTP.thr2-tRNA + 16 EF-Tu.GTP.thr3-tRNA + 32 EF-Tu.GTP.thrU-tRNA + 128 EF-Tu.GTP.trpT-tRNA + 96 EF-Tu.GTP.tyr1-tRNA + 112 EF-Tu.GTP.val1-tRNA + 128 EF-Tu.GTP.val2-tRNA + 64 EF-Tu.GTP.val3-tRNA + 21920 mg2 + rib_ini_b3012_16 -> rib_70_elo1_b3012_16_cplx. tl_elo_b3012_16_rib1, no gene assigned.
- 4368 H2O + rib_70_elo1_b3012_16_cplx -> 4368 EF-G.GDP + 4368 EF-Tu.GDP + 176 ala1_tRNA + 128 ala2_tRNA + 160 arg1_tRNA + 16 argU_tRNA + 176 asn1_tRNA + 320 asp1_tRNA + 16 cysT_tRNA + 16 fmet_tRNA + 176 gln1_tRNA + 112 gln2_tRNA + 272 glu1_tRNA + 240 gly1_tRNA + 48 glyT_tRNA + 16 glyU_tRNA + 8736 H+ + 144 hisR_tRNA + 320 ile1_tRNA + 16 ile2_tRNA + 208 leu1_tRNA + 16 leu2_tRNA + 144 leuU_tRNA + 32 leuW_tRNA + 64 leuZ_tRNA + 336 lys1_tRNA + 64 met1_tRNA + 21920 mg2 + 96 phe1_tRNA + 8736 Phosphate + 48 pro1_tRNA + 48 pro2_tRNA + 80 proL_tRNA + 32 proM_tRNA + rib_70_elo2_b3012_16_cplx + 16 ser1_tRNA + 32 ser3_tRNA + 32 serT_tRNA + 80 serV_tRNA + 96 thr1_tRNA + 32 thr2_tRNA + 16 thr3_tRNA + 32 thrU_tRNA + 128 trpT_tRNA + 96 tyr1_tRNA + 112 val1_tRNA + 128 val2_tRNA + 64 val3_tRNA. tl_elo_b3012_16_rib2, no gene assigned.
- 274 EF-G.GTP + 11 EF-Tu.GTP.ala1-tRNA + 8 EF-Tu.GTP.ala2-tRNA + 10 EF-Tu.GTP.arg1-tRNA + EF-Tu.GTP.argU-tRNA + 11 EF-Tu.GTP.asn1-tRNA + 20 EF-Tu.GTP.asp1-tRNA + EF-Tu.GTP.cysT-tRNA + 11 EF-Tu.GTP.gln1-tRNA + 7 EF-Tu.GTP.gln2-tRNA + 17 EF-Tu.GTP.glu1-tRNA + 16 EF-Tu.GTP.gly1-tRNA + 3 EF-Tu.GTP.glyT-tRNA + EF-Tu.GTP.glyU-tRNA + 9 EF-Tu.GTP.hisR-tRNA + 20 EF-Tu.GTP.ile1-tRNA + EF-Tu.GTP.ile2-tRNA + 13 EF-Tu.GTP.leu1-tRNA + EF-Tu.GTP.leu2-tRNA + 9 EF-Tu.GTP.leuU-tRNA + 2 EF-Tu.GTP.leuW-tRNA + 4 EF-Tu.GTP.leuZ-tRNA + 21 EF-Tu.GTP.lys1-tRNA + 4 EF-Tu.GTP.met1-tRNA + 6 EF-Tu.GTP.phe1-tRNA + 3 EF-Tu.GTP.pro1-tRNA + 3 EF-Tu.GTP.pro2-tRNA + 5 EF-Tu.GTP.proL-tRNA + 2 EF-Tu.GTP.proM-tRNA + EF-Tu.GTP.ser1-tRNA + 2 EF-Tu.GTP.ser3-tRNA + 2 EF-Tu.GTP.serT-tRNA + 5 EF-Tu.GTP.serV-tRNA + 6 EF-Tu.GTP.thr1-tRNA + 2 EF-Tu.GTP.thr2-tRNA + EF-Tu.GTP.thr3-tRNA + 2 EF-Tu.GTP.thrU-tRNA + 8 EF-Tu.GTP.trpT-tRNA + 6 EF-Tu.GTP.tyr1-tRNA + 7 EF-Tu.GTP.val1-tRNA + 8 EF-Tu.GTP.val2-tRNA + 4 EF-Tu.GTP.val3-tRNA + 1370 mg2 + rib_ini_b3012_1 -> rib_70_elo1_b3012_1_cplx. tl_elo_b3012_1_rib1, no gene assigned.
- 273 H2O + rib_70_elo1_b3012_1_cplx -> 273 EF-G.GDP + 273 EF-Tu.GDP + 11 ala1_tRNA + 8 ala2_tRNA + 10 arg1_tRNA + argU_tRNA + 11 asn1_tRNA + 20 asp1_tRNA + cysT_tRNA + fmet_tRNA + 11 gln1_tRNA + 7 gln2_tRNA + 17 glu1_tRNA + 15 gly1_tRNA + 3 glyT_tRNA + glyU_tRNA + 546 H+ + 9 hisR_tRNA + 20 ile1_tRNA + ile2_tRNA + 13 leu1_tRNA + leu2_tRNA + 9 leuU_tRNA + 2 leuW_tRNA + 4 leuZ_tRNA + 21 lys1_tRNA + 4 met1_tRNA + 1370 mg2 + 6 phe1_tRNA + 546 Phosphate + 3 pro1_tRNA + 3 pro2_tRNA + 5 proL_tRNA + 2 proM_tRNA + rib_70_elo2_b3012_1_cplx + ser1_tRNA + 2 ser3_tRNA + 2 serT_tRNA + 5 serV_tRNA + 6 thr1_tRNA + 2 thr2_tRNA + thr3_tRNA + 2 thrU_tRNA + 8 trpT_tRNA + 6 tyr1_tRNA + 7 val1_tRNA + 8 val2_tRNA + 4 val3_tRNA. tl_elo_b3012_1_rib2, no gene assigned.
- 2192 EF-G.GTP + 88 EF-Tu.GTP.ala1-tRNA + 64 EF-Tu.GTP.ala2-tRNA + 80 EF-Tu.GTP.arg1-tRNA + 8 EF-Tu.GTP.argU-tRNA + 88 EF-Tu.GTP.asn1-tRNA + 160 EF-Tu.GTP.asp1-tRNA + 8 EF-Tu.GTP.cysT-tRNA + 88 EF-Tu.GTP.gln1-tRNA + 56 EF-Tu.GTP.gln2-tRNA + 136 EF-Tu.GTP.glu1-tRNA + 128 EF-Tu.GTP.gly1-tRNA + 24 EF-Tu.GTP.glyT-tRNA + 8 EF-Tu.GTP.glyU-tRNA + 72 EF-Tu.GTP.hisR-tRNA + 160 EF-Tu.GTP.ile1-tRNA + 8 EF-Tu.GTP.ile2-tRNA + 104 EF-Tu.GTP.leu1-tRNA + 8 EF-Tu.GTP.leu2-tRNA + 72 EF-Tu.GTP.leuU-tRNA + 16 EF-Tu.GTP.leuW-tRNA + 32 EF-Tu.GTP.leuZ-tRNA + 168 EF-Tu.GTP.lys1-tRNA + 32 EF-Tu.GTP.met1-tRNA + 48 EF-Tu.GTP.phe1-tRNA + 24 EF-Tu.GTP.pro1-tRNA + 24 EF-Tu.GTP.pro2-tRNA + 40 EF-Tu.GTP.proL-tRNA + 16 EF-Tu.GTP.proM-tRNA + 8 EF-Tu.GTP.ser1-tRNA + 16 EF-Tu.GTP.ser3-tRNA + 16 EF-Tu.GTP.serT-tRNA + 40 EF-Tu.GTP.serV-tRNA + 48 EF-Tu.GTP.thr1-tRNA + 16 EF-Tu.GTP.thr2-tRNA + 8 EF-Tu.GTP.thr3-tRNA + 16 EF-Tu.GTP.thrU-tRNA + 64 EF-Tu.GTP.trpT-tRNA + 48 EF-Tu.GTP.tyr1-tRNA + 56 EF-Tu.GTP.val1-tRNA + 64 EF-Tu.GTP.val2-tRNA + 32 EF-Tu.GTP.val3-tRNA + 10960 mg2 + rib_ini_b3012_8 -> rib_70_elo1_b3012_8_cplx. tl_elo_b3012_8_rib1, no gene assigned.
- 2184 H2O + rib_70_elo1_b3012_8_cplx -> 2184 EF-G.GDP + 2184 EF-Tu.GDP + 88 ala1_tRNA + 64 ala2_tRNA + 80 arg1_tRNA + 8 argU_tRNA + 88 asn1_tRNA + 160 asp1_tRNA + 8 cysT_tRNA + 8 fmet_tRNA + 88 gln1_tRNA + 56 gln2_tRNA + 136 glu1_tRNA + 120 gly1_tRNA + 24 glyT_tRNA + 8 glyU_tRNA + 4368 H+ + 72 hisR_tRNA + 160 ile1_tRNA + 8 ile2_tRNA + 104 leu1_tRNA + 8 leu2_tRNA + 72 leuU_tRNA + 16 leuW_tRNA + 32 leuZ_tRNA + 168 lys1_tRNA + 32 met1_tRNA + 10960 mg2 + 48 phe1_tRNA + 4368 Phosphate + 24 pro1_tRNA + 24 pro2_tRNA + 40 proL_tRNA + 16 proM_tRNA + rib_70_elo2_b3012_8_cplx + 8 ser1_tRNA + 16 ser3_tRNA + 16 serT_tRNA + 40 serV_tRNA + 48 thr1_tRNA + 16 thr2_tRNA + 8 thr3_tRNA + 16 thrU_tRNA + 64 trpT_tRNA + 48 tyr1_tRNA + 56 val1_tRNA + 64 val2_tRNA + 32 val3_tRNA. tl_elo_b3012_8_rib2, no gene assigned.
- 3416 EF-G.GTP + 196 EF-Tu.GTP.ala1-tRNA + 70 EF-Tu.GTP.ala2-tRNA + 196 EF-Tu.GTP.arg1-tRNA + 14 EF-Tu.GTP.argU-tRNA + 196 EF-Tu.GTP.asn1-tRNA + 84 EF-Tu.GTP.asp1-tRNA + 70 EF-Tu.GTP.cysT-tRNA + 56 EF-Tu.GTP.gln1-tRNA + 28 EF-Tu.GTP.gln2-tRNA + 154 EF-Tu.GTP.glu1-tRNA + 168 EF-Tu.GTP.gly1-tRNA + 42 EF-Tu.GTP.glyT-tRNA + 28 EF-Tu.GTP.glyU-tRNA + 112 EF-Tu.GTP.hisR-tRNA + 294 EF-Tu.GTP.ile1-tRNA + 14 EF-Tu.GTP.ile2-tRNA + 112 EF-Tu.GTP.leu1-tRNA + 42 EF-Tu.GTP.leu2-tRNA + 70 EF-Tu.GTP.leuU-tRNA + 28 EF-Tu.GTP.leuW-tRNA + 42 EF-Tu.GTP.leuZ-tRNA + 196 EF-Tu.GTP.lys1-tRNA + 70 EF-Tu.GTP.met1-tRNA + 168 EF-Tu.GTP.phe1-tRNA + 126 EF-Tu.GTP.pro1-tRNA + 14 EF-Tu.GTP.pro2-tRNA + 28 EF-Tu.GTP.proL-tRNA + 14 EF-Tu.GTP.proM-tRNA + 28 EF-Tu.GTP.ser1-tRNA + 14 EF-Tu.GTP.ser2-tRNA + 42 EF-Tu.GTP.ser3-tRNA + 84 EF-Tu.GTP.serV-tRNA + 70 EF-Tu.GTP.thr1-tRNA + 42 EF-Tu.GTP.thr2-tRNA + 28 EF-Tu.GTP.thr3-tRNA + 42 EF-Tu.GTP.thrU-tRNA + 42 EF-Tu.GTP.trpT-tRNA + 112 EF-Tu.GTP.tyr1-tRNA + 154 EF-Tu.GTP.val1-tRNA + 84 EF-Tu.GTP.val2-tRNA + 42 EF-Tu.GTP.val3-tRNA + 17080 mg2 + rib_ini_b3018_14 -> rib_70_elo1_b3018_14_cplx. tl_elo_b3018_14_rib1, no gene assigned.
- 3402 H2O + rib_70_elo1_b3018_14_cplx -> 3402 EF-G.GDP + 3402 EF-Tu.GDP + 196 ala1_tRNA + 70 ala2_tRNA + 196 arg1_tRNA + 14 argU_tRNA + 196 asn1_tRNA + 84 asp1_tRNA + 70 cysT_tRNA + 14 fmet_tRNA + 56 gln1_tRNA + 28 gln2_tRNA + 154 glu1_tRNA + 168 gly1_tRNA + 42 glyT_tRNA + 28 glyU_tRNA + 6804 H+ + 112 hisR_tRNA + 294 ile1_tRNA + 14 ile2_tRNA + 112 leu1_tRNA + 42 leu2_tRNA + 70 leuU_tRNA + 28 leuW_tRNA + 42 leuZ_tRNA + 196 lys1_tRNA + 70 met1_tRNA + 17080 mg2 + 168 phe1_tRNA + 6804 Phosphate + 126 pro1_tRNA + 14 pro2_tRNA + 28 proL_tRNA + 14 proM_tRNA + rib_70_elo2_b3018_14_cplx + 28 ser1_tRNA + 14 ser2_tRNA + 42 ser3_tRNA + 84 serV_tRNA + 70 thr1_tRNA + 42 thr2_tRNA + 28 thr3_tRNA + 42 thrU_tRNA + 42 trpT_tRNA + 112 tyr1_tRNA + 154 val1_tRNA + 84 val2_tRNA + 28 val3_tRNA. tl_elo_b3018_14_rib2, no gene assigned.
- 244 EF-G.GTP + 14 EF-Tu.GTP.ala1-tRNA + 5 EF-Tu.GTP.ala2-tRNA + 14 EF-Tu.GTP.arg1-tRNA + EF-Tu.GTP.argU-tRNA + 14 EF-Tu.GTP.asn1-tRNA + 6 EF-Tu.GTP.asp1-tRNA + 5 EF-Tu.GTP.cysT-tRNA + 4 EF-Tu.GTP.gln1-tRNA + 2 EF-Tu.GTP.gln2-tRNA + 11 EF-Tu.GTP.glu1-tRNA + 12 EF-Tu.GTP.gly1-tRNA + 3 EF-Tu.GTP.glyT-tRNA + 2 EF-Tu.GTP.glyU-tRNA + 8 EF-Tu.GTP.hisR-tRNA + 21 EF-Tu.GTP.ile1-tRNA + EF-Tu.GTP.ile2-tRNA + 8 EF-Tu.GTP.leu1-tRNA + 3 EF-Tu.GTP.leu2-tRNA + 5 EF-Tu.GTP.leuU-tRNA + 2 EF-Tu.GTP.leuW-tRNA + 3 EF-Tu.GTP.leuZ-tRNA + 14 EF-Tu.GTP.lys1-tRNA + 5 EF-Tu.GTP.met1-tRNA + 12 EF-Tu.GTP.phe1-tRNA + 9 EF-Tu.GTP.pro1-tRNA + EF-Tu.GTP.pro2-tRNA + 2 EF-Tu.GTP.proL-tRNA + EF-Tu.GTP.proM-tRNA + 2 EF-Tu.GTP.ser1-tRNA + EF-Tu.GTP.ser2-tRNA + 3 EF-Tu.GTP.ser3-tRNA + 6 EF-Tu.GTP.serV-tRNA + 5 EF-Tu.GTP.thr1-tRNA + 3 EF-Tu.GTP.thr2-tRNA + 2 EF-Tu.GTP.thr3-tRNA + 3 EF-Tu.GTP.thrU-tRNA + 3 EF-Tu.GTP.trpT-tRNA + 8 EF-Tu.GTP.tyr1-tRNA + 11 EF-Tu.GTP.val1-tRNA + 6 EF-Tu.GTP.val2-tRNA + 3 EF-Tu.GTP.val3-tRNA + 1220 mg2 + rib_ini_b3018_1 -> rib_70_elo1_b3018_1_cplx. tl_elo_b3018_1_rib1, no gene assigned.
- 243 H2O + rib_70_elo1_b3018_1_cplx -> 243 EF-G.GDP + 243 EF-Tu.GDP + 14 ala1_tRNA + 5 ala2_tRNA + 14 arg1_tRNA + argU_tRNA + 14 asn1_tRNA + 6 asp1_tRNA + 5 cysT_tRNA + fmet_tRNA + 4 gln1_tRNA + 2 gln2_tRNA + 11 glu1_tRNA + 12 gly1_tRNA + 3 glyT_tRNA + 2 glyU_tRNA + 486 H+ + 8 hisR_tRNA + 21 ile1_tRNA + ile2_tRNA + 8 leu1_tRNA + 3 leu2_tRNA + 5 leuU_tRNA + 2 leuW_tRNA + 3 leuZ_tRNA + 14 lys1_tRNA + 5 met1_tRNA + 1220 mg2 + 12 phe1_tRNA + 486 Phosphate + 9 pro1_tRNA + pro2_tRNA + 2 proL_tRNA + proM_tRNA + rib_70_elo2_b3018_1_cplx + 2 ser1_tRNA + ser2_tRNA + 3 ser3_tRNA + 6 serV_tRNA + 5 thr1_tRNA + 3 thr2_tRNA + 2 thr3_tRNA + 3 thrU_tRNA + 3 trpT_tRNA + 8 tyr1_tRNA + 11 val1_tRNA + 6 val2_tRNA + 2 val3_tRNA. tl_elo_b3018_1_rib2, no gene assigned.
- 1708 EF-G.GTP + 98 EF-Tu.GTP.ala1-tRNA + 35 EF-Tu.GTP.ala2-tRNA + 98 EF-Tu.GTP.arg1-tRNA + 7 EF-Tu.GTP.argU-tRNA + 98 EF-Tu.GTP.asn1-tRNA + 42 EF-Tu.GTP.asp1-tRNA + 35 EF-Tu.GTP.cysT-tRNA + 28 EF-Tu.GTP.gln1-tRNA + 14 EF-Tu.GTP.gln2-tRNA + 77 EF-Tu.GTP.glu1-tRNA + 84 EF-Tu.GTP.gly1-tRNA + 21 EF-Tu.GTP.glyT-tRNA + 14 EF-Tu.GTP.glyU-tRNA + 56 EF-Tu.GTP.hisR-tRNA + 147 EF-Tu.GTP.ile1-tRNA + 7 EF-Tu.GTP.ile2-tRNA + 56 EF-Tu.GTP.leu1-tRNA + 21 EF-Tu.GTP.leu2-tRNA + 35 EF-Tu.GTP.leuU-tRNA + 14 EF-Tu.GTP.leuW-tRNA + 21 EF-Tu.GTP.leuZ-tRNA + 98 EF-Tu.GTP.lys1-tRNA + 35 EF-Tu.GTP.met1-tRNA + 84 EF-Tu.GTP.phe1-tRNA + 63 EF-Tu.GTP.pro1-tRNA + 7 EF-Tu.GTP.pro2-tRNA + 14 EF-Tu.GTP.proL-tRNA + 7 EF-Tu.GTP.proM-tRNA + 14 EF-Tu.GTP.ser1-tRNA + 7 EF-Tu.GTP.ser2-tRNA + 21 EF-Tu.GTP.ser3-tRNA + 42 EF-Tu.GTP.serV-tRNA + 35 EF-Tu.GTP.thr1-tRNA + 21 EF-Tu.GTP.thr2-tRNA + 14 EF-Tu.GTP.thr3-tRNA + 21 EF-Tu.GTP.thrU-tRNA + 21 EF-Tu.GTP.trpT-tRNA + 56 EF-Tu.GTP.tyr1-tRNA + 77 EF-Tu.GTP.val1-tRNA + 42 EF-Tu.GTP.val2-tRNA + 21 EF-Tu.GTP.val3-tRNA + 8540 mg2 + rib_ini_b3018_7 -> rib_70_elo1_b3018_7_cplx. tl_elo_b3018_7_rib1, no gene assigned.
- 1701 H2O + rib_70_elo1_b3018_7_cplx -> 1701 EF-G.GDP + 1701 EF-Tu.GDP + 98 ala1_tRNA + 35 ala2_tRNA + 98 arg1_tRNA + 7 argU_tRNA + 98 asn1_tRNA + 42 asp1_tRNA + 35 cysT_tRNA + 7 fmet_tRNA + 28 gln1_tRNA + 14 gln2_tRNA + 77 glu1_tRNA + 84 gly1_tRNA + 21 glyT_tRNA + 14 glyU_tRNA + 3402 H+ + 56 hisR_tRNA + 147 ile1_tRNA + 7 ile2_tRNA + 56 leu1_tRNA + 21 leu2_tRNA + 35 leuU_tRNA + 14 leuW_tRNA + 21 leuZ_tRNA + 98 lys1_tRNA + 35 met1_tRNA + 8540 mg2 + 84 phe1_tRNA + 3402 Phosphate + 63 pro1_tRNA + 7 pro2_tRNA + 14 proL_tRNA + 7 proM_tRNA + rib_70_elo2_b3018_7_cplx + 14 ser1_tRNA + 7 ser2_tRNA + 21 ser3_tRNA + 42 serV_tRNA + 35 thr1_tRNA + 21 thr2_tRNA + 14 thr3_tRNA + 21 thrU_tRNA + 21 trpT_tRNA + 56 tyr1_tRNA + 77 val1_tRNA + 42 val2_tRNA + 14 val3_tRNA. tl_elo_b3018_7_rib2, no gene assigned.
- 2112 EF-G.GTP + 88 EF-Tu.GTP.ala1-tRNA + 44 EF-Tu.GTP.ala2-tRNA + 77 EF-Tu.GTP.arg1-tRNA + 88 EF-Tu.GTP.asn1-tRNA + 176 EF-Tu.GTP.asp1-tRNA + 33 EF-Tu.GTP.gln1-tRNA + 33 EF-Tu.GTP.gln2-tRNA + 99 EF-Tu.GTP.glu1-tRNA + 176 EF-Tu.GTP.gly1-tRNA + 22 EF-Tu.GTP.glyU-tRNA + 66 EF-Tu.GTP.hisR-tRNA + 88 EF-Tu.GTP.ile1-tRNA + 11 EF-Tu.GTP.ile2-tRNA + 99 EF-Tu.GTP.leu1-tRNA + 55 EF-Tu.GTP.leuU-tRNA + 154 EF-Tu.GTP.lys1-tRNA + 66 EF-Tu.GTP.met1-tRNA + 110 EF-Tu.GTP.phe1-tRNA + 55 EF-Tu.GTP.pro1-tRNA + 11 EF-Tu.GTP.pro2-tRNA + 11 EF-Tu.GTP.proL-tRNA + 22 EF-Tu.GTP.proM-tRNA + 22 EF-Tu.GTP.ser1-tRNA + 11 EF-Tu.GTP.ser2-tRNA + 11 EF-Tu.GTP.ser3-tRNA + 33 EF-Tu.GTP.serV-tRNA + 66 EF-Tu.GTP.thr1-tRNA + 11 EF-Tu.GTP.thr2-tRNA + 11 EF-Tu.GTP.thr3-tRNA + 33 EF-Tu.GTP.thrU-tRNA + 66 EF-Tu.GTP.trpT-tRNA + 88 EF-Tu.GTP.tyr1-tRNA + 99 EF-Tu.GTP.val1-tRNA + 33 EF-Tu.GTP.val2-tRNA + 44 EF-Tu.GTP.val3-tRNA + 10560 mg2 + rib_ini_b3028_11 -> rib_70_elo1_b3028_11_cplx. tl_elo_b3028_11_rib1, no gene assigned.
- 2101 H2O + rib_70_elo1_b3028_11_cplx -> 2101 EF-G.GDP + 2101 EF-Tu.GDP + 88 ala1_tRNA + 44 ala2_tRNA + 77 arg1_tRNA + 88 asn1_tRNA + 176 asp1_tRNA + 11 fmet_tRNA + 33 gln1_tRNA + 33 gln2_tRNA + 99 glu1_tRNA + 165 gly1_tRNA + 22 glyU_tRNA + 4202 H+ + 66 hisR_tRNA + 88 ile1_tRNA + 11 ile2_tRNA + 99 leu1_tRNA + 55 leuU_tRNA + 154 lys1_tRNA + 66 met1_tRNA + 10560 mg2 + 110 phe1_tRNA + 4202 Phosphate + 55 pro1_tRNA + 11 pro2_tRNA + 11 proL_tRNA + 22 proM_tRNA + rib_70_elo2_b3028_11_cplx + 22 ser1_tRNA + 11 ser2_tRNA + 11 ser3_tRNA + 33 serV_tRNA + 66 thr1_tRNA + 11 thr2_tRNA + 11 thr3_tRNA + 33 thrU_tRNA + 66 trpT_tRNA + 88 tyr1_tRNA + 99 val1_tRNA + 33 val2_tRNA + 44 val3_tRNA. tl_elo_b3028_11_rib2, no gene assigned.
- 192 EF-G.GTP + 8 EF-Tu.GTP.ala1-tRNA + 4 EF-Tu.GTP.ala2-tRNA + 7 EF-Tu.GTP.arg1-tRNA + 8 EF-Tu.GTP.asn1-tRNA + 16 EF-Tu.GTP.asp1-tRNA + 3 EF-Tu.GTP.gln1-tRNA + 3 EF-Tu.GTP.gln2-tRNA + 9 EF-Tu.GTP.glu1-tRNA + 16 EF-Tu.GTP.gly1-tRNA + 2 EF-Tu.GTP.glyU-tRNA + 6 EF-Tu.GTP.hisR-tRNA + 8 EF-Tu.GTP.ile1-tRNA + EF-Tu.GTP.ile2-tRNA + 9 EF-Tu.GTP.leu1-tRNA + 5 EF-Tu.GTP.leuU-tRNA + 14 EF-Tu.GTP.lys1-tRNA + 6 EF-Tu.GTP.met1-tRNA + 10 EF-Tu.GTP.phe1-tRNA + 5 EF-Tu.GTP.pro1-tRNA + EF-Tu.GTP.pro2-tRNA + EF-Tu.GTP.proL-tRNA + 2 EF-Tu.GTP.proM-tRNA + 2 EF-Tu.GTP.ser1-tRNA + EF-Tu.GTP.ser2-tRNA + EF-Tu.GTP.ser3-tRNA + 3 EF-Tu.GTP.serV-tRNA + 6 EF-Tu.GTP.thr1-tRNA + EF-Tu.GTP.thr2-tRNA + EF-Tu.GTP.thr3-tRNA + 3 EF-Tu.GTP.thrU-tRNA + 6 EF-Tu.GTP.trpT-tRNA + 8 EF-Tu.GTP.tyr1-tRNA + 9 EF-Tu.GTP.val1-tRNA + 3 EF-Tu.GTP.val2-tRNA + 4 EF-Tu.GTP.val3-tRNA + 960 mg2 + rib_ini_b3028_1 -> rib_70_elo1_b3028_1_cplx. tl_elo_b3028_1_rib1, no gene assigned.